One subsystem of AGORA2 Bacillus cereus BAG4O 1, a genome-scale metabolic model of Bacillus cereus BAG4O 1, version 2.01: 21 reactions and 30 genes.

reaction | equation | compartment | EC | gene rule | PMID
ATP:2-deoxy-5-hydroxymethylcytidine-5-diphosphate phosphotransferase | 2-Deoxy-5-hydroxymethylcytidine-5-diphosphate + ATP <-> 2-Deoxy-5-hydroxymethylcytidine-5-triphosphate + ADP | cytosol | - | WP_000415883.1 | -
Cytosine Deaminase | cytosine + H2O + H+ -> Ammonium + uracil | cytosol | 3.5.4.1 | IE7_RS21970 | -
Pyrimidine-Nucleoside Phosphorylase (Uracil) | phosphate + Uridine <-> alpha-D-Ribose 1-phosphate + uracil | cytosol | 2.4.2.2, 2.4.2.3 | WP_001243069.1 or IE7_RS19955 or IE7_RS08525 or WP_001983022.1 | -
pyrimidine nucleoside phosphorylase cytosine | cytosine + alpha-D-Ribose 1-phosphate <-> Cytidine + phosphate | cytosol | 2.4.2.2 | WP_001983022.1 or IE7_RS19955 or WP_001243069.1 or IE7_RS08525 | -
Cytidine Deaminase | Cytidine + H2O + H+ -> Ammonium + Uridine | cytosol | 3.5.4.5 | (WP_001086282.1 or IE7_RS21025 or IE7_RS08530 or WP_000516778.1) or IE7_RS20450 | -
dCTP aminohydrolase (dUMP-forming) | dCTP + 2 H2O -> dUMP + Ammonium + Diphosphate | cytosol | - | WP_001086282.1 or IE7_RS21025 or IE7_RS08530 or WP_000516778.1 | -
5-Nucleotidase (dUMP) | dUMP + H2O -> Deoxyuridine + phosphate | cytosol | 3.1.3.5, 3.1.3.89 | IE7_RS15020 or IE7_RS20030 | -
NAD dependent dihydoorotic acid dehydrogenase | (S)-dihydroorotate + NAD+ -> H+ + NADH + Orotate | cytosol | - | 1053185.3.3789_11.peg or 1053185.3.3790_10.peg | -
Dihydropyrimidinase (5, 6-Dihydrouracil) | 5,6-dihydrouracil + H2O -> N-carbamoyl-beta-alaninate + H+ | cytosol | 3.5.2.2 | IE7_RS09985 or IE7_RS16330 or IE7_RS27665 or IE7_RS04655 or IE7_RS15375 | -
DUTP Diphosphatase | dUTP + H2O -> dUMP + H+ + Diphosphate | cytosol | 3.6.1.-, 3.6.1.23, 3.6.1.9 | IE7_RS06345 or IE7_RS12850 or IE7_RS01005 or IE7_RS02860 or WP_000796256.1 or WP_001110118.1 | -
5-Methylcytosine aminohydrolase | 5-Methylcytosine + H2O + H+ -> Ammonium + Thymine | cytosol | 3.5.4.1 | IE7_RS21970 | -
5, 6-Dihydrothymine:NAD+ Oxidoreductase | H+ + NADH + Thymine -> 5,6-dihydrothymine + NAD+ | cytosol | 1.3.1.1 | WP_001228131.1 or IE7_RS14030 | -
Dihydropyrimidinase (Dihydrothymine) | 5,6-dihydrothymine + H2O -> 3-Ureidoisobutyrate + H+ | cytosol | 3.5.2.2 | IE7_RS27665 or IE7_RS09985 or IE7_RS16330 or IE7_RS15375 or IE7_RS04655 | -
5-Nucleotidase (UMP) | H2O + UMP -> phosphate + Uridine | cytosol | 3.1.3.5 | IE7_RS15020 or IE7_RS20030 | -
5-Nucleotidase (CMP) | CMP + H2O -> Cytidine + phosphate | cytosol | 3.1.3.5, 3.1.3.91 | IE7_RS20030 or IE7_RS15020 | -
5-Nucleotidase (dTMP) | dTMP + H2O -> phosphate + Thymidine | cytosol | 3.1.3.35, 3.1.3.5, 3.1.3.89 | IE7_RS20030 or IE7_RS15020 | -
5, 6-Dihydrouracil:NAD+ Oxidoreductase | 5,6-dihydrouracil + NAD+ -> H+ + NADH + uracil | cytosol | 1.3.1.1 | WP_001228131.1 or IE7_RS14030 | -
dCMP deaminase irreversible | dCMP + H2O + H+ -> dUMP + Ammonium | cytosol | - | IE7_RS21160 | -
Deoxycytidine Deaminase | Deoxycytidine + H2O + H+ -> Deoxyuridine + Ammonium | cytosol | 3.5.4.5 | (IE7_RS08530 or WP_000516778.1 or WP_001086282.1 or IE7_RS21025) or IE7_RS20450 | -
5-Nucleotidase (dCMP) | dCMP + H2O -> Deoxycytidine + phosphate | cytosol | 3.1.3.5, 3.1.3.89 | IE7_RS20030 or IE7_RS15020 | -
ATP:Deoxycitidine 5-Phosphotransferase | ATP + Deoxycytidine -> ADP + dCMP + H+ | cytosol | 2.7.1.74 | WP_001053585.1 | -

Genes: WP_000415883.1, IE7_RS21970, WP_001086282.1, IE7_RS21025, IE7_RS08530, WP_000516778.1, IE7_RS20450, IE7_RS21160, 1053185.3.3789_11.peg, 1053185.3.3790_10.peg, IE7_RS09985, IE7_RS16330, IE7_RS27665, IE7_RS04655, IE7_RS15375, IE7_RS06345, IE7_RS12850, IE7_RS01005, IE7_RS02860, WP_000796256.1, WP_001110118.1, IE7_RS15020, IE7_RS20030, WP_001983022.1, IE7_RS19955, WP_001243069.1, IE7_RS08525, WP_001228131.1, IE7_RS14030, WP_001053585.1

Subsystem: Pyrimidine catabolism